One subsystem of carve_LBmedium_gram_Btheta (inestm28/BioinformaticsDissertation2022), a genome-scale metabolic model of an organism or community that the file does not name: 4 reactions and 6 genes.
The model file names no subsystems; reactions are grouped by the subsystem or pathway that their identifiers have in BiGG, VMH, KEGG or MetaCyc, so a group may be only a fragment of its pathway.

reaction | equation | compartment | EC | gene rule | PMID
Oxidative decarboxylation of acetolacate chemical | (S)-2-Acetolactate + H+ + 0.5 O2 => CO2 + Diacetyl + H2O | cytosol | - | - | -
Fumarate reductase / succinate dehydrogenase (irreversible) (periplasmic, membrane potential dissipating) | 2 H+ [periplasm] + Menaquinone 8 [cytosol] + Succinate [cytosol] => Fumarate [cytosol] + 2 H+ [cytosol] + Menaquinol 8 [cytosol] | several | - | WP_008761731.1 and WP_008761732.1 and WP_008761733.1 | -
Inositol 2-dehydrogenase | Myo-Inositol + NAD+ => 2-Inosose + H+ + NADH | cytosol | 1.1.1.18 | WP_008767112.1 or WP_008767660.1 | -
Pyruvate,phosphate dikinase. | ATP + Phosphate + Pyruvate => AMP + H+ + Phosphoenolpyruvate + Diphosphate | cytosol | 2.7.9.1 | WP_008765523.1 | -

Genes: WP_008761731.1, WP_008761732.1, WP_008761733.1, WP_008767112.1, WP_008767660.1, WP_008765523.1

Subsystem: Central Metabolism